AGORA2 Streptococcus pneumoniae 2081074: Inositol phosphate metabolism
Organism: Streptococcus pneumoniae 2081074
3 reactions and 1 gene.

- H2O + 1D-myo-inositol 1-phosphate(2-) → myo-inositol + phosphate in the cytosol. Myo-Inositol 1-Phosphatase (EC 3.1.3.25), encoded by AMCSP09_RS10670.
- H2O + 1D-myo-inositol 3-phosphate(2-) → myo-inositol + phosphate in the cytosol. Myo-Inositol 3-Phosphatase (EC 3.1.3.25), encoded by AMCSP09_RS10670.
- H2O + 1D-myo-inositol 4-phosphate(2-) → myo-inositol + phosphate in the cytosol. Myo-Inositol 4-Phosphatase (EC 3.1.3.25), encoded by AMCSP09_RS10670.